# Arginine biosynthesis - Saccharolobus islandicus Y.G.57.14
KEGG pathway siy00220
Organism: Saccharolobus islandicus Y.G.57.14 (Prokaryotes > Archaea > Thermoproteota > Saccharolobus)
Derived from the reference map by orthology, which does not show that the pathway is active here.
Class: Metabolism > Amino acid metabolism

## Ornithine biosynthesis, mediated by LysW, glutamate => ornithine (module M00763, complete in this genome)
Step 1: L-Glutamate => LysW-L-glutamate. L-Glutamate + alpha-Aminoadipate carrier protein LysW + ATP <=> LysW-L-glutamate + ADP + Orthophosphate (R10929, EC 6.3.2.60). Catalysed by glutamate---[amino group carrier protein] ligase: YG5714_1496.
Step 2: LysW-L-glutamate => LysW-L-glutamyl 5-phosphate. LysW-L-glutamate + ATP <=> LysW-L-glutamyl 5-phosphate + ADP (R10930, EC 2.7.2.19). Catalysed by [amino group carrier protein]-L-2-aminoadipate/L-glutamate 6-kinase: YG5714_2106.
Step 3: LysW-L-glutamyl 5-phosphate => LysW-L-glutamate 5-semialdehyde. LysW-L-glutamyl 5-phosphate + NADPH + H+ <=> LysW-L-glutamate 5-semialdehyde + NADP+ + Orthophosphate (R10931, EC 1.2.1.106). Catalysed by [amino group carrier protein]-6-phospho-L-2-aminoadipate/5-phospho-L-glutamate reductase: YG5714_2107.
Step 4: LysW-L-glutamate 5-semialdehyde => LysW-L-ornithine. LysW-L-glutamate 5-semialdehyde + L-Glutamate <=> LysW-L-ornithine + 2-Oxoglutarate (R10932, EC 2.6.1.-). Catalysed by [amino-group carrier protein]-gamma-(L-lysyl/L-ornithyl)-L-glutamate aminotransferase: YG5714_2102.
Step 5: LysW-L-ornithine => L-Ornithine. LysW-L-ornithine + H2O <=> L-Ornithine + alpha-Aminoadipate carrier protein LysW (R10933, EC 3.5.1.132). Catalysed by [amino group carrier protein]-lysine/ornithine hydrolase: YG5714_2101.

## Arginine biosynthesis, ornithine => arginine (module M00844, complete in this genome)
Step 1: Carbamoyl phosphate + L-Ornithine => L-Citrulline. Carbamoyl phosphate + L-Ornithine <=> Orthophosphate + L-Citrulline (R01398, EC 2.1.3.3). Catalysed by ornithine carbamoyltransferase: YG5714_1339.
Step 2: L-Citrulline + L-Aspartate => N-(L-Arginino)succinate. ATP + L-Citrulline + L-Aspartate <=> AMP + Diphosphate + N-(L-Arginino)succinate (R01954, EC 6.3.4.5). Catalysed by argininosuccinate synthase: YG5714_1500.
Step 3: N-(L-Arginino)succinate => L-Arginine + Fumarate. N-(L-Arginino)succinate <=> Fumarate + L-Arginine (R01086, EC 4.3.2.1). Catalysed by argininosuccinate lyase: YG5714_1499.

## Ornithine-ammonia cycle (module M00978, partly present)
Step 1: Ammonia => L-Glutamine. ATP + L-Glutamate + Ammonia <=> ADP + Orthophosphate + L-Glutamine (R00253, EC 6.3.1.2). Catalysed by glutamine synthetase: YG5714_1853, YG5714_0235, YG5714_2928.
Step 2: L-Glutamine => Carbamoyl phosphate. 2 ATP + L-Glutamine + HCO3- + H2O <=> 2 ADP + Orthophosphate + L-Glutamate + Carbamoyl phosphate (R00575, EC 6.3.5.5). Catalysed by carbamoyl-phosphate synthase large subunit: YG5714_1497; carbamoyl-phosphate synthase small subunit: YG5714_1498.
Step 3: Carbamoyl phosphate => L-Citrulline. Reaction R01398 (YG5714_1339), as in step 1 of module M00844.
Step 4: L-Citrulline => N-(L-Arginino)succinate. Reaction R01954 (YG5714_1500), as in step 2 of module M00844.
Step 5: N-(L-Arginino)succinate => L-Arginine. Reaction R01086 (YG5714_1499), as in step 3 of module M00844.
Step 6: L-Arginine => CO2 + Ammonia. Reaction R13308. No gene is listed for this step.

## Further reactions
  L-Glutamate <=> Ammonia. L-Glutamate + NAD+ + H2O <=> 2-Oxoglutarate + Ammonia + NADH + H+ (R00243, EC 1.4.1.3). Catalysed by glutamate dehydrogenase (NAD(P)+): YG5714_0687, YG5714_0997.
  L-Glutamate <=> Ammonia. L-Glutamate + NADP+ + H2O <=> 2-Oxoglutarate + Ammonia + NADPH + H+ (R00248, EC 1.4.1.3). Catalysed by glutamate dehydrogenase (NAD(P)+): YG5714_0687, YG5714_0997.
  L-Arginine <=> L-Citrulline. L-Arginine + H2O <=> L-Citrulline + Ammonia (R00552, EC 3.5.3.6). Catalysed by arginine deiminase: YG5714_1075.
  L-Glutamine => Ammonia. L-Glutamine + H2O <=> L-Glutamate + Ammonia (R00256, EC 3.5.1.2, 6.3.5.5). Catalysed by carbamoyl-phosphate synthase large subunit: YG5714_1497; carbamoyl-phosphate synthase small subunit: YG5714_1498; phosphoribosylformylglycinamidine synthase subunit PurQ / glutaminase: YG5714_1508.
  2-Oxoglutarate => L-Glutamate. L-Aspartate + 2-Oxoglutarate <=> Oxaloacetate + L-Glutamate (R00355, EC 2.6.1.1). Catalysed by aspartate aminotransferase: YG5714_1319.

## Other genes on the map
  YG5714_2104: conserved hypothetical protein [K05826]

## Modules complete in this genome
  Ornithine biosynthesis, mediated by LysW, glutamate => ornithine (M00763)
  Arginine biosynthesis, ornithine => arginine (M00844)
